Alternate Carbon Metabolism in Prevotella dentasini JCM 15908
Subsystem of EMBL GEMs Prevotella dentasini JCM 15908, a genome-scale metabolic model of Prevotella dentasini JCM 15908. It holds 35 reactions and 23 genes.
The model file names no subsystems; reactions are grouped by the subsystem or pathway that their identifiers have in BiGG, VMH, KEGG or MetaCyc, so a group may be only a fragment of its pathway.

1. Arabinose-5-phosphate isomerase (A5PISO), EC 5.3.1.13
   D-Ribulose 5-phosphate <=> D-Arabinose 5-phosphate  (cytosol)

2. L-fucose isomerase (ARABDI), EC 5.3.1.3
   D Arabinose <=> D-Ribulose  (cytosol)
   Genes: WP_025001784.1

3. 3,5-cyclic-nucleotide phosphodiesterase (CDGUNPD)
   H2O + Cyclic diguanosine monophosphate => H+ + 5-Phosphoguanylyl(3->5)guanosine  (cytosol)
   Genes: WP_025002052.1 or WP_025003252.1

4. D(-)-tartrate dehydratase (DTARTD), EC 4.2.1.81
   D-tartrate => H2O + Oxaloacetate  (cytosol)
   Genes: WP_036893186.1

5. Fatty acid oxidation (Butanoyl-CoA ) (FAO4)
   Butanoyl-CoA + FAD + H2O + NAD+ => Acetoacetyl-CoA + FADH2 + H+ + NADH  (cytosol)

6. Galactitol-1-phosphate dehydrogenase (GLTPD), EC 1.1.1.251, 1.1.1.
   Galactitol 1-phosphate + NAD+ <=> H+ + NADH + D-Tagatose 6-phosphate  (cytosol)

7. Phosphofructokinase (PFK_2), EC 2.7.1.56
   ATP + D-Tagatose 6-phosphate => ADP + H+ + D-Tagatose 1,6-biphosphate  (cytosol)
   Genes: WP_025002709.1

8. Tagatose-bisphosphate aldolase (TGBPA), EC 4.1.2.40
   D-Tagatose 1,6-biphosphate <=> Dihydroxyacetone phosphate + Glyceraldehyde 3-phosphate  (cytosol)

9. Glycerol-3-phosphate dehydrogenase (NADP) (G3PD2), EC 1.1.1.94
   Glycerol 3-phosphate + NADP+ <=> Dihydroxyacetone phosphate + H+ + NADPH  (cytosol)
   Genes: WP_025002304.1

10. Hydroxypyruvate isomerase (HPYRI), EC 5.3.1.22
   Hydroxypyruvate <=> 2-Hydroxy-3-oxopropanoate  (cytosol)

11. Tartronate semialdehyde reductase (TRSARr), EC 1.1.1.60
   2-Hydroxy-3-oxopropanoate + H+ + NADH <=> (R)-Glycerate + NAD+  (cytosol)

12. Hydroxypyruvate reductase (NADH) (HPYRRx), EC 1.1.1.81
   H+ + Hydroxypyruvate + NADH => (R)-Glycerate + NAD+  (cytosol)
   Genes: WP_025002233.1

13. Ketoinositol reductase (INOSR)
   Myo-Inositol + NADP+ <=> H+ + NADPH + 2-Inosose  (cytosol)
   Genes: WP_025003166.1

14. Methylmalonyl-CoA mutase (MMM)
   Succinyl-CoA => (S)-Methylmalonyl-CoA  (cytosol)

15. Methylmalonyl-CoA decarboxylase (MMCD), EC 4.1.1.9
   H+ + (S)-Methylmalonyl-CoA => CO2 + Propanoyl-CoA  (cytosol)

16. Phosphate acetyltransferase (PTA2), EC 2.3.1.8
   Phosphate + Propanoyl-CoA => CoA + Propanoyl phosphate  (cytosol)
   Genes: WP_025001812.1

17. Propionate kinase (PPAKr), EC 2.7.2.15
   ADP + Propanoyl phosphate <=> ATP + Propionate (n-C3:0)  (cytosol)
   Genes: WP_025001811.1

18. Acetate-CoA ligase (ADP-forming) (ACCOAL), EC 6.2.1.13
   ATP + CoA + Propionate (n-C3:0) => ADP + Phosphate + Propanoyl-CoA  (cytosol)

19. Maltose trehalose isomerase (MTI), EC 5.4.99.16
   Trehalose <=> Maltose  (cytosol)
   Genes: WP_084607856.1

20. Phosphoglucomutase (PGMT), EC 5.4.2.5
   D-Glucose 1-phosphate <=> D-Glucose 6-phosphate  (cytosol)
   Genes: WP_025002305.1 or WP_025002525.1

21. Phosphomannomutase (PMANM), EC 5.4.2.8
   D-Mannose 1-phosphate <=> D-Mannose 6-phosphate  (cytosol)
   Genes: WP_025002696.1

22. Mannose-6-phosphate isomerase (MAN6PI), EC 5.3.1.8
   D-Mannose 6-phosphate <=> D-Fructose 6-phosphate  (cytosol)
   Genes: WP_025003122.1 or WP_025003148.1

23. D-fructose 6-phosphate phosphatase (F6PP)
   D-Fructose 6-phosphate + H2O => D-Fructose + Phosphate  (cytosol)
   Genes: WP_025003132.1

24. Hexokinase (D-fructose:ATP) (HEX7), EC 2.7.1.4
   ATP + D-Fructose => ADP + D-Fructose 6-phosphate + H+  (cytosol)
   Genes: WP_025003172.1 or WP_025003195.1

25. Xylose isomerase (XYLI2), EC 5.3.1.5
   D-Glucose <=> D-Fructose  (cytosol)

26. Mannose 6-phosphate phosphatase (MN6PP)
   H2O + D-Mannose 6-phosphate => D-Mannose + Phosphate  (cytosol)
   Genes: WP_025003132.1

27. Hexokinase (D-mannose:ATP) (HEX4), EC 2.7.1.7
   ATP + D-Mannose => ADP + H+ + D-Mannose 6-phosphate  (cytosol)

28. Trehalose-6-phosphate hydrolase (TRE6PH), EC 3.2.1.93
   H2O + Alpha,alpha'-Trehalose 6-phosphate => D-Glucose 6-phosphate + D-Glucose  (cytosol)
   Genes: WP_025003353.1 or WP_084607856.1

29. Alpha,alpha-trehalase (TREH), EC 3.2.1.28
   H2O + Trehalose => 2 D-Glucose  (cytosol)

30. UDPglucose 4-epimerase (UDPG4E), EC 5.1.3.2
   UDPglucose <=> UDPgalactose  (cytosol)
   Genes: WP_025002411.1 or WP_025002702.1

31. 3-methyl-2-oxobutanoate dehydrogenase (ferredoxin) (VOR2b)
   3-Methyl-2-oxobutanoate + CoA + Ferredoxin (oxidized form 4:2) <=> CO2 + H+ + Isobutyryl-CoA + Ferredoxin (reduced form 4:2)  (cytosol)

32. Glycerol-3-phosphatase (G3PT), EC 3.1.3.21
   Glycerol 3-phosphate + H2O => Glycerol + Phosphate  (cytosol)
   Genes: WP_025003132.1

33. Glycerol kinase (GLYK), EC 2.7.1.30
   ATP + Glycerol => ADP + Glycerol 3-phosphate + H+  (cytosol)
   Genes: WP_025002558.1

34. Ribose 5-phosphate phosphatase (R5PP)
   H2O + Alpha-D-Ribose 5-phosphate => Phosphate + D-Ribose  (cytosol)
   Genes: WP_025003132.1

35. Ribokinase (RBK), EC 2.7.1.15
   ATP + D-Ribose => ADP + H+ + Alpha-D-Ribose 5-phosphate  (cytosol)
   Genes: WP_025003195.1